EMBL GEMs Aureimonas ureilytica DSM 18598 NBRC 106430: Cell Envelope Biosynthesis
Organism: Aureimonas ureilytica DSM 18598 NBRC 106430
120 reactions and 48 genes.
The model file names no subsystems; reactions are grouped by the subsystem or pathway that their identifiers have in BiGG, VMH, KEGG or MetaCyc, so a group may be only a fragment of its pathway.

1. 3-oxoacyl-[acyl-carrier-protein] reductase (n-C4:0), EC 1.1.1.100
   Acetoacetyl-ACP + H+ + NADPH <-> (3R)-3-Hydroxyacyl-[acyl-carrier protein] + NADP+  (cytosol)
   Genes: WP_019994943.1 or WP_019995676.1 or WP_019997456.1 or WP_019998004.1

2. 3-hydroxyacyl-[acyl-carrier-protein] dehydratase (n-C4:0), EC 4.2.1.58
   (3R)-3-Hydroxyacyl-[acyl-carrier protein] -> But-2-enoyl-[acyl-carrier protein] + H2O  (cytosol)
   Genes: WP_019995191.1 or WP_026358451.1

3. Enoyl-[acyl-carrier-protein] reductase (NADH) (n-C4:0), EC 2.3.1.-
   But-2-enoyl-[acyl-carrier protein] + H+ + NADH -> Butyryl-ACP (n-C4:0ACP) + NAD+  (cytosol)
   Genes: WP_019995971.1

4. 3-oxoacyl-[acyl-carrier-protein] synthase (n-C6:0), EC 2.3.1.86
   Butyryl-ACP (n-C4:0ACP) + H+ + Malonyl-[acyl-carrier protein] -> 3-Oxohexanoyl-[acyl-carrier protein] + Acyl carrier protein + CO2  (cytosol)
   Genes: WP_019995619.1 or WP_019995860.1 or WP_026358397.1 or WP_026358452.1

5. 3-oxoacyl-[acyl-carrier-protein] reductase (n-C6:0), EC 2.3.1.86
   3-Oxohexanoyl-[acyl-carrier protein] + H+ + NADPH <-> (R)-3-Hydroxyhexanoyl-[acyl-carrier protein] + NADP+  (cytosol)
   Genes: WP_019994943.1 or WP_019995676.1 or WP_019997456.1 or WP_019998004.1

6. 3-hydroxyacyl-[acyl-carrier-protein] dehydratase (n-C6:0), EC 4.2.1.59
   (R)-3-Hydroxyhexanoyl-[acyl-carrier protein] -> H2O + Trans-Hex-2-enoyl-[acyl-carrier protein]  (cytosol)
   Genes: WP_019995191.1 or WP_026358451.1

7. Enoyl-[acyl-carrier-protein] reductase (NADH) (n-C6:0), EC 2.3.1.-
   H+ + NADH + Trans-Hex-2-enoyl-[acyl-carrier protein] -> Hexanoyl-ACP (n-C6:0ACP) + NAD+  (cytosol)
   Genes: WP_019995971.1

8. 3-oxoacyl-[acyl-carrier-protein] synthase (n-C8:0), EC 2.3.1.86
   H+ + Hexanoyl-ACP (n-C6:0ACP) + Malonyl-[acyl-carrier protein] -> 3-Oxooctanoyl-[acyl-carrier protein] + Acyl carrier protein + CO2  (cytosol)
   Genes: WP_019995619.1 or WP_019995860.1 or WP_026358397.1 or WP_026358452.1

9. 3-oxoacyl-[acyl-carrier-protein] reductase (n-C8:0), EC 2.3.1.86
   3-Oxooctanoyl-[acyl-carrier protein] + H+ + NADPH <-> (R)-3-Hydroxyoctanoyl-[acyl-carrier protein] + NADP+  (cytosol)
   Genes: WP_019994943.1 or WP_019995676.1 or WP_019997456.1 or WP_019998004.1

10. 3-hydroxyacyl-[acyl-carrier-protein] dehydratase (n-C8:0), EC 4.2.1.59
   (R)-3-Hydroxyoctanoyl-[acyl-carrier protein] -> H2O + Trans-Oct-2-enoyl-[acyl-carrier protein]  (cytosol)
   Genes: WP_019995191.1 or WP_026358451.1

11. Enoyl-[acyl-carrier-protein] reductase (NADH) (n-C8:0), EC 2.3.1.-
   H+ + NADH + Trans-Oct-2-enoyl-[acyl-carrier protein] -> NAD+ + Octanoyl-ACP (n-C8:0ACP)  (cytosol)
   Genes: WP_019995971.1

12. 3-oxoacyl-[acyl-carrier-protein] synthase (n-C10:0), EC 2.3.1.86
   H+ + Malonyl-[acyl-carrier protein] + Octanoyl-ACP (n-C8:0ACP) -> 3-Oxodecanoyl-[acyl-carrier protein] + Acyl carrier protein + CO2  (cytosol)
   Genes: WP_019995619.1 or WP_019995860.1 or WP_026358397.1 or WP_026358452.1

13. 3-oxoacyl-[acyl-carrier-protein] reductase (n-C10:0), EC 2.3.1.86
   3-Oxodecanoyl-[acyl-carrier protein] + H+ + NADPH <-> (R)-3-Hydroxydecanoyl-[acyl-carrier protein] + NADP+  (cytosol)
   Genes: WP_019994943.1 or WP_019995676.1 or WP_019997456.1 or WP_019998004.1

14. 3-hydroxyacyl-[acyl-carrier-protein] dehydratase (n-C10:0), EC 4.2.1.59
   (R)-3-Hydroxydecanoyl-[acyl-carrier protein] -> H2O + Trans-Dec-2-enoyl-[acyl-carrier protein]  (cytosol)
   Genes: WP_019995191.1 or WP_026358451.1

15. Enoyl-[acyl-carrier-protein] reductase (NADH) (n-C10:0), EC 2.3.1.-
   H+ + NADH + Trans-Dec-2-enoyl-[acyl-carrier protein] -> Decanoyl-ACP (n-C10:0ACP) + NAD+  (cytosol)
   Genes: WP_019995971.1

16. 3-oxoacyl-[acyl-carrier-protein] synthase (n-C12:0), EC 2.3.1.86
   Decanoyl-ACP (n-C10:0ACP) + H+ + Malonyl-[acyl-carrier protein] -> 3-Oxododecanoyl-[acyl-carrier protein] + Acyl carrier protein + CO2  (cytosol)
   Genes: WP_019995619.1 or WP_019995860.1 or WP_026358397.1 or WP_026358452.1

17. 3-oxoacyl-[acyl-carrier-protein] reductase (n-C12:0), EC 2.3.1.86
   3-Oxododecanoyl-[acyl-carrier protein] + H+ + NADPH <-> (R)-3-Hydroxydodecanoyl-[acyl-carrier protein] + NADP+  (cytosol)
   Genes: WP_019994943.1 or WP_019995676.1 or WP_019997456.1 or WP_019998004.1

18. 3-hydroxyacyl-[acyl-carrier-protein] dehydratase (n-C12:0), EC 4.2.1.59
   (R)-3-Hydroxydodecanoyl-[acyl-carrier protein] -> H2O + Trans-Dodec-2-enoyl-[acyl-carrier protein]  (cytosol)
   Genes: WP_019995191.1 or WP_026358451.1

19. Enoyl-[acyl-carrier-protein] reductase (NADH) (n-C12:0), EC 2.3.1.-
   H+ + NADH + Trans-Dodec-2-enoyl-[acyl-carrier protein] -> Dodecanoyl-ACP (n-C12:0ACP) + NAD+  (cytosol)
   Genes: WP_019995971.1

20. 3-oxoacyl-[acyl-carrier-protein] synthase (n-C14:0), EC 2.3.1.86
   Dodecanoyl-ACP (n-C12:0ACP) + H+ + Malonyl-[acyl-carrier protein] -> 3-Oxotetradecanoyl-[acyl-carrier protein] + Acyl carrier protein + CO2  (cytosol)
   Genes: WP_019995619.1 or WP_019995860.1 or WP_026358397.1 or WP_026358452.1

21. 3-oxoacyl-[acyl-carrier-protein] reductase (n-C14:0), EC 2.3.1.86
   3-Oxotetradecanoyl-[acyl-carrier protein] + H+ + NADPH <-> (R)-3-Hydroxytetradecanoyl-[acyl-carrier protein] + NADP+  (cytosol)
   Genes: WP_019994943.1 or WP_019995676.1 or WP_019997456.1 or WP_019998004.1

22. 3-hydroxyacyl-[acyl-carrier-protein] dehydratase (n-C14:0), EC 4.2.1.59
   (R)-3-Hydroxytetradecanoyl-[acyl-carrier protein] -> H2O + Trans-Tetradec-2-enoyl-[acyl-carrier protein]  (cytosol)
   Genes: WP_019995191.1 or WP_026358451.1

23. Enoyl-[acyl-carrier-protein] reductase (NADH) (n-C14:0), EC 2.3.1.-
   H+ + NADH + Trans-Tetradec-2-enoyl-[acyl-carrier protein] -> Myristoyl-ACP (n-C14:0ACP) + NAD+  (cytosol)
   Genes: WP_019995971.1

24. 3-oxoacyl-[acyl-carrier-protein] synthase (n-C16:0), EC 2.3.1.86
   H+ + Malonyl-[acyl-carrier protein] + Myristoyl-ACP (n-C14:0ACP) -> 3-Oxohexadecanoyl-[acyl-carrier protein] + Acyl carrier protein + CO2  (cytosol)
   Genes: WP_019995619.1 or WP_019995860.1 or WP_026358397.1 or WP_026358452.1

25. 3-oxoacyl-[acyl-carrier-protein] reductase (n-C16:0), EC 2.3.1.86
   3-Oxohexadecanoyl-[acyl-carrier protein] + H+ + NADPH <-> R-3-hydroxypalmitoyl-[acyl-carrier protein] + NADP+  (cytosol)
   Genes: WP_019994943.1 or WP_019995676.1 or WP_019997456.1 or WP_019998004.1

26. 3-hydroxyacyl-[acyl-carrier-protein] dehydratase (n-C16:0), EC 4.2.1.59
   R-3-hydroxypalmitoyl-[acyl-carrier protein] -> H2O + Trans-Hexadec-2-enoyl-[acyl-carrier protein]  (cytosol)
   Genes: WP_019995191.1 or WP_026358451.1

27. Enoyl-[acyl-carrier-protein] reductase (NADH) (n-C16:0), EC 1.3.1.9
   H+ + NADH + Trans-Hexadec-2-enoyl-[acyl-carrier protein] -> NAD+ + Palmitoyl-ACP (n-C16:0ACP)  (cytosol)
   Genes: WP_019995971.1

28. 3-oxoacyl-[acyl-carrier-protein] synthase (n-C18:0), EC 2.3.1.41
   H+ + Malonyl-[acyl-carrier protein] + Palmitoyl-ACP (n-C16:0ACP) -> 3-Oxooctadecanoyl-[acyl-carrier protein] + Acyl carrier protein + CO2  (cytosol)
   Genes: WP_019995619.1 or WP_019995860.1 or WP_026358397.1 or WP_026358452.1

29. 3-oxoacyl-[acyl-carrier-protein] reductase (n-C18:0), EC 1.1.1.100
   3-Oxooctadecanoyl-[acyl-carrier protein] + H+ + NADPH <-> (R)-3-Hydroxyoctadecanoyl-[acyl-carrier protein] + NADP+  (cytosol)
   Genes: WP_019994943.1 or WP_019995676.1 or WP_019997456.1 or WP_019998004.1

30. 3-hydroxyacyl-[acyl-carrier-protein] dehydratase (n-C18:0), EC 4.2.1.61
   (R)-3-Hydroxyoctadecanoyl-[acyl-carrier protein] -> H2O + Trans-octadec-2-enoyl-[acyl-carrier protein]  (cytosol)
   Genes: WP_019995191.1 or WP_026358451.1

31. Enoyl-[acyl-carrier-protein] reductase (NADH) (n-C18:0), EC 1.3.1.9
   H+ + NADH + Trans-octadec-2-enoyl-[acyl-carrier protein] -> NAD+ + Octadecanoyl-ACP (n-C18:0ACP)  (cytosol)
   Genes: WP_019995971.1

32. Enoyl-[acyl-carrier-protein] reductase (NADPH) (n-C18:0), EC 1.3.1.10
   H+ + NADPH + Trans-octadec-2-enoyl-[acyl-carrier protein] -> NADP+ + Octadecanoyl-ACP (n-C18:0ACP)  (cytosol)
   Genes: WP_019995971.1

33. Acyl-[acyl-carrier-protein] synthetase  (n-C14:1), EC 6.2.1.20
   Acyl carrier protein + ATP + Tetradecenoate (n-C14:1) -> AMP + Diphosphate + Cis-tetradec-7-enoyl-[acyl-carrier protein] (n-C14:1)  (cytosol)

34. 3-oxoacyl-[acyl-carrier-protein] synthase (n-C16:1), EC 2.3.1.41
   H+ + Malonyl-[acyl-carrier protein] + Cis-tetradec-7-enoyl-[acyl-carrier protein] (n-C14:1) -> 3-oxo-cis-palm-9-eoyl-[acyl-carrier protein] + Acyl carrier protein + CO2  (cytosol)
   Genes: WP_019995619.1 or WP_019995860.1 or WP_026358397.1 or WP_026358452.1

35. 3-oxoacyl-[acyl-carrier-protein] reductase (n-C16:1), EC 1.1.1.100
   3-oxo-cis-palm-9-eoyl-[acyl-carrier protein] + H+ + NADPH -> (R)-3-hydroxy-cis-palm-9-eoyl-[acyl-carrier protein] + NADP+  (cytosol)
   Genes: WP_019994943.1 or WP_019995676.1 or WP_019997456.1 or WP_019998004.1

36. 3-hydroxyacyl-[acyl-carrier-protein] dehydratase (n-C16:1), EC 4.2.1.61
   (R)-3-hydroxy-cis-palm-9-eoyl-[acyl-carrier protein] -> H2O + Trans-3-cis-9-palmitoleoyl-[acyl-carrier protein]  (cytosol)
   Genes: WP_019995191.1 or WP_026358451.1

37. Enoyl-[acyl-carrier-protein] reductase (NADH) (n-C16:1), EC 1.3.1.9
   H+ + NADH + Trans-3-cis-9-palmitoleoyl-[acyl-carrier protein] -> Cis-hexadec-9-enoyl-[acyl-carrier protein] (n-C16:1) + NAD+  (cytosol)
   Genes: WP_019995971.1

38. 3-oxoacyl-[acyl-carrier-protein] synthase (n-C18:1), EC 2.3.1.179
   H+ + Cis-hexadec-9-enoyl-[acyl-carrier protein] (n-C16:1) + Malonyl-[acyl-carrier protein] -> 3-oxo-cis-vacc-11-enoyl-[acyl-carrier protein] + Acyl carrier protein + CO2  (cytosol)
   Genes: WP_019995619.1 or WP_019995860.1 or WP_026358397.1 or WP_026358452.1

39. 3-oxoacyl-[acyl-carrier-protein] reductase (n-C18:1), EC 1.1.1.100
   3-oxo-cis-vacc-11-enoyl-[acyl-carrier protein] + H+ + NADPH -> (R)-3-hydroxy-cis-vacc-11-enoyl-[acyl-carrier protein] + NADP+  (cytosol)
   Genes: WP_019994943.1 or WP_019995676.1 or WP_019997456.1 or WP_019998004.1

40. 3-hydroxyacyl-[acyl-carrier-protein] dehydratase (n-C18:1), EC 4.2.1.61
   (R)-3-hydroxy-cis-vacc-11-enoyl-[acyl-carrier protein] -> H2O + Trans-3-cis-11-vacceoyl-[acyl-carrier protein]  (cytosol)
   Genes: WP_019995191.1 or WP_026358451.1

41. Enoyl-[acyl-carrier-protein] reductase (NADH) (n-C18:1), EC 1.3.1.9
   H+ + NADH + Trans-3-cis-11-vacceoyl-[acyl-carrier protein] -> NAD+ + Cis-octadec-11-enoyl-[acyl-carrier protein] (n-C18:1)  (cytosol)
   Genes: WP_019995971.1

42. Enoyl-[acyl-carrier-protein] reductase (NADPH) (n-C18:1), EC 1.3.1.10
   H+ + NADPH + Trans-3-cis-11-vacceoyl-[acyl-carrier protein] -> NADP+ + Cis-octadec-11-enoyl-[acyl-carrier protein] (n-C18:1)  (cytosol)
   Genes: WP_019995971.1

43. Acyl-[acyl-carrier-protein] synthetase  (n-C18:0), EC 6.2.1.20
   Acyl carrier protein + ATP + Octadecanoate (n-C18:0) -> AMP + Octadecanoyl-ACP (n-C18:0ACP) + Diphosphate  (cytosol)

44. Acyl-[acyl-carrier-protein] synthetase  (n-C12:0), EC 6.2.1.
   Acyl carrier protein + ATP + Dodecanoate (n-C12:0) -> AMP + Dodecanoyl-ACP (n-C12:0ACP) + Diphosphate  (cytosol)

45. Acyl-[acyl-carrier-protein] synthetase  (n-C10:0), EC 6.2.1.20
   Acyl carrier protein + ATP + Decanoate (n-C10:0) -> AMP + Decanoyl-ACP (n-C10:0ACP) + Diphosphate  (cytosol)

46. Acyl-[acyl-carrier-protein] synthetase  (n-C8:0), EC 6.2.1.
   Acyl carrier protein + ATP + Octanoate (n-C8:0) -> AMP + Octanoyl-ACP (n-C8:0ACP) + Diphosphate  (cytosol)

47. Enoyl-[acyl-carrier-protein] reductase (NADPH) (n-C16:1), EC 1.3.1.10
   H+ + NADPH + Trans-3-cis-9-palmitoleoyl-[acyl-carrier protein] -> Cis-hexadec-9-enoyl-[acyl-carrier protein] (n-C16:1) + NADP+  (cytosol)
   Genes: WP_019995971.1

48. Enoyl-[acyl-carrier-protein] reductase (NADPH) (n-C16:0), EC 1.3.1.10
   H+ + NADPH + Trans-Hexadec-2-enoyl-[acyl-carrier protein] -> NADP+ + Palmitoyl-ACP (n-C16:0ACP)  (cytosol)
   Genes: WP_019995971.1

49. Enoyl-[acyl-carrier-protein] reductase (NADPH) (n-C14:0), EC 2.3.1.86
   H+ + NADPH + Trans-Tetradec-2-enoyl-[acyl-carrier protein] -> Myristoyl-ACP (n-C14:0ACP) + NADP+  (cytosol)
   Genes: WP_019995971.1

50. Enoyl-[acyl-carrier-protein] reductase (NADPH) (n-C12:0), EC 2.3.1.86
   H+ + NADPH + Trans-Dodec-2-enoyl-[acyl-carrier protein] -> Dodecanoyl-ACP (n-C12:0ACP) + NADP+  (cytosol)
   Genes: WP_019995971.1

51. Enoyl-[acyl-carrier-protein] reductase (NADPH) (n-C10:0), EC 2.3.1.86
   H+ + NADPH + Trans-Dec-2-enoyl-[acyl-carrier protein] -> Decanoyl-ACP (n-C10:0ACP) + NADP+  (cytosol)
   Genes: WP_019995971.1

52. Trans-2-decenoyl-ACP isomerase
   Trans-Dec-2-enoyl-[acyl-carrier protein] <-> Cis-dec-3-enoyl-[acyl-carrier protein] (n-C10:1)  (cytosol)
   Genes: WP_019995191.1 or WP_026358451.1

53. 3-oxoacyl-[acyl-carrier-protein] synthase (n-C12:1), EC 2.3.1.41
   Cis-dec-3-enoyl-[acyl-carrier protein] (n-C10:1) + H+ + Malonyl-[acyl-carrier protein] -> 3-oxo-cis-dodec-5-enoyl-[acyl-carrier protein] + Acyl carrier protein + CO2  (cytosol)
   Genes: WP_019995619.1 or WP_019995860.1 or WP_026358397.1 or WP_026358452.1

54. 3-oxoacyl-[acyl-carrier-protein] reductase (n-C12:1), EC 1.1.1.100
   3-oxo-cis-dodec-5-enoyl-[acyl-carrier protein] + H+ + NADPH -> (R)-3-hydroxy-cis-dodec-5-enoyl-[acyl-carrier protein] + NADP+  (cytosol)
   Genes: WP_019994943.1 or WP_019995676.1 or WP_019997456.1 or WP_019998004.1

55. 3-hydroxyacyl-[acyl-carrier-protein] dehydratase (n-C12:1), EC 4.2.1.61
   (R)-3-hydroxy-cis-dodec-5-enoyl-[acyl-carrier protein] -> H2O + Trans-3-cis-5-dodecenoyl-[acyl-carrier protein]  (cytosol)
   Genes: WP_019995191.1 or WP_026358451.1

56. Enoyl-[acyl-carrier-protein] reductase (NADH) (n-C12:1), EC 1.3.1.9
   H+ + NADH + Trans-3-cis-5-dodecenoyl-[acyl-carrier protein] -> Cis-dodec-5-enoyl-[acyl-carrier protein] (n-C12:1) + NAD+  (cytosol)
   Genes: WP_019995971.1

57. 3-oxoacyl-[acyl-carrier-protein] synthase (n-C14:1), EC 2.3.1.41
   Cis-dodec-5-enoyl-[acyl-carrier protein] (n-C12:1) + H+ + Malonyl-[acyl-carrier protein] -> 3-oxo-cis-myristol-7-eoyl-[acyl-carrier protein] + Acyl carrier protein + CO2  (cytosol)
   Genes: WP_019995619.1 or WP_019995860.1 or WP_026358397.1 or WP_026358452.1

58. 3-oxoacyl-[acyl-carrier-protein] reductase (n-C14:1), EC 1.1.1.100
   3-oxo-cis-myristol-7-eoyl-[acyl-carrier protein] + H+ + NADPH -> (R)-3-hydroxy-cis-myristol-7-eoyl-[acyl-carrier protein] + NADP+  (cytosol)
   Genes: WP_019994943.1 or WP_019995676.1 or WP_019997456.1 or WP_019998004.1

59. 3-hydroxyacyl-[acyl-carrier-protein] dehydratase (n-C14:1), EC 4.2.1.61
   (R)-3-hydroxy-cis-myristol-7-eoyl-[acyl-carrier protein] -> H2O + Trans-3-cis-7-myristoleoyl-[acyl-carrier protein]  (cytosol)
   Genes: WP_019995191.1 or WP_026358451.1

60. Enoyl-[acyl-carrier-protein] reductase (NADH) (n-C14:1), EC 1.3.1.9
   H+ + NADH + Trans-3-cis-7-myristoleoyl-[acyl-carrier protein] -> NAD+ + Cis-tetradec-7-enoyl-[acyl-carrier protein] (n-C14:1)  (cytosol)
   Genes: WP_019995971.1

61. Enoyl-[acyl-carrier-protein] reductase (NADPH) (n-C14:1), EC 1.3.1.10
   H+ + NADPH + Trans-3-cis-7-myristoleoyl-[acyl-carrier protein] -> NADP+ + Cis-tetradec-7-enoyl-[acyl-carrier protein] (n-C14:1)  (cytosol)
   Genes: WP_019995971.1

62. Enoyl-[acyl-carrier-protein] reductase (NADPH) (n-C12:1), EC 1.3.1.10
   H+ + NADPH + Trans-3-cis-5-dodecenoyl-[acyl-carrier protein] -> Cis-dodec-5-enoyl-[acyl-carrier protein] (n-C12:1) + NADP+  (cytosol)
   Genes: WP_019995971.1

63. Enoyl-[acyl-carrier-protein] reductase (NADPH) (n-C8:0), EC 2.3.1.86
   H+ + NADPH + Trans-Oct-2-enoyl-[acyl-carrier protein] -> NADP+ + Octanoyl-ACP (n-C8:0ACP)  (cytosol)
   Genes: WP_019995971.1

64. Enoyl-[acyl-carrier-protein] reductase (NADPH) (n-C6:0), EC 2.3.1.86
   H+ + NADPH + Trans-Hex-2-enoyl-[acyl-carrier protein] -> Hexanoyl-ACP (n-C6:0ACP) + NADP+  (cytosol)
   Genes: WP_019995971.1

65. Enoyl-[acyl-carrier-protein] reductase (NADPH) (n-C4:0), EC 2.3.1.86
   But-2-enoyl-[acyl-carrier protein] + H+ + NADPH -> Butyryl-ACP (n-C4:0ACP) + NADP+  (cytosol)
   Genes: WP_019995971.1

66. D-alanine-D-alanine ligase (reversible), EC 6.3.2.4
   2 D-Alanine + ATP <-> ADP + D-Alanyl-D-alanine + H+ + Phosphate  (cytosol)
   Genes: WP_019996887.1

67. UDP-N-acetylmuramoyl-L-alanyl-D-glutamyl-meso-2,6-diaminopimeloyl-D-alanyl-D-alanine synthetase, EC 6.3.2.10
   D-Alanyl-D-alanine + ATP + UDP-N-acetylmuramoyl-L-alanyl-D-gamma-glutamyl-meso-2,6-diaminopimelate -> ADP + H+ + Phosphate + UDP-N-acetylmuramoyl-L-alanyl-D-glutamyl-meso-2,6-diaminopimeloyl-D-alanyl-D-alanine  (cytosol)
   Genes: WP_019996894.1

68. Phospho-N-acetylmuramoyl-pentapeptide-transferase (meso-2,6-diaminopimelate), EC 2.7.8.13
   Undecaprenyl phosphate + UDP-N-acetylmuramoyl-L-alanyl-D-glutamyl-meso-2,6-diaminopimeloyl-D-alanyl-D-alanine -> Undecaprenyl-diphospho-N-acetylmuramoyl-L-alanyl-D-glutamyl-meso-2,6-diaminopimeloyl-D-alanyl-D-alanine + UMP  (cytosol)
   Genes: WP_019996893.1

69. UDP-N-acetylglucosamine-N-acetylmuramyl-(pentapeptide)pyrophosphoryl-undecaprenol N-acetylglucosamine transferase, EC 2.4.1.227
   UDP-N-acetyl-D-glucosamine + Undecaprenyl-diphospho-N-acetylmuramoyl-L-alanyl-D-glutamyl-meso-2,6-diaminopimeloyl-D-alanyl-D-alanine -> H+ + Undecaprenyl-diphospho-N-acetylmuramoyl-(N-acetylglucosamine)-L-ala-D-glu-meso-2,6-diaminopimeloyl-D-ala-D-ala + UDP  (cytosol)
   Genes: WP_019996890.1

70. Ethanolamine ammonia-lyase, EC 4.3.1.7
   Ethanolamine -> Acetaldehyde + Ammonium  (cytosol)
   Genes: WP_019997179.1 and WP_019997180.1

71. Fatty-acid-CoA ligase (decanoate transport via vectoral Co-A coupling)
   ATP [cytosol] + CoA [cytosol] + Decanoate (n-C10:0) [periplasm] + H+ [periplasm] -> AMP [cytosol] + Decanoyl-CoA (n-C10:0CoA) [cytosol] + H+ [cytosol] + Diphosphate [cytosol]
   Genes: WP_019994674.1 or WP_019997012.1 or WP_026358622.1

72. Fatty-acid-CoA thioesterase (decanoate), EC 3.1.2.2
   Decanoyl-CoA (n-C10:0CoA) + H2O -> CoA + Decanoate (n-C10:0) + H+  (cytosol)
   Genes: WP_019994402.1

73. Fatty-acid-CoA ligase (dodecanoate transport via vectoral Co-A coupling)
   ATP [cytosol] + CoA [cytosol] + Dodecanoate (n-C12:0) [periplasm] + H+ [periplasm] -> AMP [cytosol] + Dodecanoyl-CoA (n-C12:0CoA) [cytosol] + H+ [cytosol] + Diphosphate [cytosol]
   Genes: WP_019994674.1 or WP_019997012.1 or WP_026358622.1

74. Fatty-acid-CoA thioesterase (dodecanoate), EC 3.1.2.2
   Dodecanoyl-CoA (n-C12:0CoA) + H2O -> CoA + Dodecanoate (n-C12:0) + H+  (cytosol)
   Genes: WP_019994402.1

75. Fatty-acid-CoA ligase (tetradecanoate transport via vectoral Co-A coupling)
   ATP [cytosol] + CoA [cytosol] + H+ [periplasm] + Tetradecanoate (n-C14:0) [periplasm] -> AMP [cytosol] + H+ [cytosol] + Diphosphate [cytosol] + Tetradecanoyl-CoA (n-C14:0CoA) [cytosol]
   Genes: WP_019994674.1 or WP_019997012.1 or WP_026358622.1

76. Fatty-acid-CoA thioesterase (tetradecanoate), EC 3.1.2.2
   H2O + Tetradecanoyl-CoA (n-C14:0CoA) -> CoA + H+ + Tetradecanoate (n-C14:0)  (cytosol)
   Genes: WP_019994402.1 or WP_019997917.1

77. Fatty-acid-CoA ligase (tetradecenoate transport via vectoral Co-A coupling)
   ATP [cytosol] + CoA [cytosol] + H+ [periplasm] + Tetradecenoate (n-C14:1) [periplasm] -> AMP [cytosol] + H+ [cytosol] + Diphosphate [cytosol] + Tetradecenoyl-CoA (n-C14:1CoA) [cytosol]
   Genes: WP_019994674.1 or WP_019997012.1

78. Fatty-acid-CoA thioesterase (tetradecenoate)
   H2O + Tetradecenoyl-CoA (n-C14:1CoA) -> CoA + H+ + Tetradecenoate (n-C14:1)  (cytosol)
   Genes: WP_019994402.1

79. Fatty-acid-CoA ligase (hexadecanoate transport via vectoral Co-A coupling)
   ATP [cytosol] + CoA [cytosol] + H+ [periplasm] + Hexadecanoate (n-C16:0) [periplasm] -> AMP [cytosol] + H+ [cytosol] + Palmitoyl-CoA (n-C16:0CoA) [cytosol] + Diphosphate [cytosol]
   Genes: WP_019994674.1 or WP_019997012.1 or WP_026358622.1

80. Fatty-acid-CoA thioesterase (hexadecanoate), EC 3.1.2.22
   H2O + Palmitoyl-CoA (n-C16:0CoA) -> CoA + H+ + Hexadecanoate (n-C16:0)  (cytosol)
   Genes: WP_019994402.1 or WP_019997917.1

81. Fatty-acid-CoA ligase (hexadecenoate transport via vectoral Co-A coupling)
   ATP [cytosol] + CoA [cytosol] + H+ [periplasm] + Hexadecenoate (n-C16:1) [periplasm] -> AMP [cytosol] + H+ [cytosol] + Hexadecenoyl-CoA (n-C16:1CoA) [cytosol] + Diphosphate [cytosol]
   Genes: WP_019994674.1 or WP_019997012.1

82. Fatty-acid-CoA thioesterase (hexadecenoate)
   H2O + Hexadecenoyl-CoA (n-C16:1CoA) -> CoA + H+ + Hexadecenoate (n-C16:1)  (cytosol)
   Genes: WP_019994402.1 or WP_019997917.1

83. Fatty-acid-CoA ligase (octadecanoate transport via vectoral Co-A coupling)
   ATP [cytosol] + CoA [cytosol] + H+ [periplasm] + Octadecanoate (n-C18:0) [periplasm] -> AMP [cytosol] + H+ [cytosol] + Diphosphate [cytosol] + Stearoyl-CoA (n-C18:0CoA) [cytosol]
   Genes: WP_019994674.1 or WP_019997012.1

84. Fatty-acid-CoA thioesterase (octadecanoate), EC 3.1.2.2
   H2O + Stearoyl-CoA (n-C18:0CoA) -> CoA + H+ + Octadecanoate (n-C18:0)  (cytosol)
   Genes: WP_019994402.1

85. Fatty-acid-CoA ligase (octadecenoate transport via vectoral Co-A coupling)
   ATP [cytosol] + CoA [cytosol] + H+ [periplasm] + Octadecenoate (n-C18:1) [periplasm] -> AMP [cytosol] + H+ [cytosol] + Octadecenoyl-CoA (n-C18:1CoA) [cytosol] + Diphosphate [cytosol]
   Genes: WP_019994674.1 or WP_019997012.1

86. Fatty-acid-CoA thioesterase (octadecenoate)
   H2O + Octadecenoyl-CoA (n-C18:1CoA) -> CoA + H+ + Octadecenoate (n-C18:1)  (cytosol)
   Genes: WP_019994402.1

87. Fatty-acid-CoA ligase (hexanoate transport via vectoral Co-A coupling)
   ATP [cytosol] + CoA [cytosol] + H+ [periplasm] + Hexanoate (n-C6:0) [periplasm] -> AMP [cytosol] + H+ [cytosol] + Hexanoyl-CoA (n-C6:0CoA) [cytosol] + Diphosphate [cytosol]
   Genes: WP_019994674.1 or WP_019997012.1 or WP_026358622.1

88. Fatty-acid-CoA thioesterase (hexanoate)
   H2O + Hexanoyl-CoA (n-C6:0CoA) -> CoA + H+ + Hexanoate (n-C6:0)  (cytosol)
   Genes: WP_019994402.1

89. Fatty-acid-CoA ligase (octanoate transport via vectoral Co-A coupling)
   ATP [cytosol] + CoA [cytosol] + H+ [periplasm] + Octanoate (n-C8:0) [periplasm] -> AMP [cytosol] + H+ [cytosol] + Octanoyl-CoA (n-C8:0CoA) [cytosol] + Diphosphate [cytosol]
   Genes: WP_019994674.1 or WP_019997012.1 or WP_026358622.1

90. Fatty-acid-CoA thioesterase (octanoate)
   H2O + Octanoyl-CoA (n-C8:0CoA) -> CoA + H+ + Octanoate (n-C8:0)  (cytosol)
   Genes: WP_019994402.1

91. Glucosamine-1-phosphate N-acetyltransferase, EC 2.3.1.157
   Acetyl-CoA + D-Glucosamine 1-phosphate -> N-Acetyl-D-glucosamine 1-phosphate + CoA + H+  (cytosol)
   Genes: WP_026358304.1

92. UDP-N-acetylglucosamine diphosphorylase, EC 2.7.7.23
   N-Acetyl-D-glucosamine 1-phosphate + H+ + UTP -> Diphosphate + UDP-N-acetyl-D-glucosamine  (cytosol)
   Genes: WP_026358304.1

93. UDP-N-acetylglucosamine 1-carboxyvinyltransferase, EC 2.5.1.7
   Phosphoenolpyruvate + UDP-N-acetyl-D-glucosamine -> Phosphate + UDP-N-acetyl-3-O-(1-carboxyvinyl)-D-glucosamine  (cytosol)
   Genes: WP_019994786.1

94. UDP-N-acetylenolpyruvoylglucosamine reductase, EC 1.3.1.98
   H+ + NADPH + UDP-N-acetyl-3-O-(1-carboxyvinyl)-D-glucosamine -> NADP+ + UDP-N-acetylmuramate  (cytosol)
   Genes: WP_081630984.1

95. UDP-N-acetylmuramoyl-L-alanine synthetase, EC 6.3.2.8
   L-Alanine + ATP + UDP-N-acetylmuramate -> ADP + H+ + Phosphate + UDP-N-acetylmuramoyl-L-alanine  (cytosol)
   Genes: WP_026358581.1

96. UDP-N-acetylmuramoyl-L-alanyl-D-glutamate synthetase, EC 6.3.2.9
   ATP + D-Glutamate + UDP-N-acetylmuramoyl-L-alanine -> ADP + H+ + Phosphate + UDP-N-acetylmuramoyl-L-alanyl-D-glutamate  (cytosol)
   Genes: WP_019996892.1

97. UDP-N-acetylmuramoyl-L-alanyl-D-glutamyl-meso-2,6-diaminopimelate synthetase, EC 6.3.2.13
   Meso-2,6-Diaminoheptanedioate + ATP + UDP-N-acetylmuramoyl-L-alanyl-D-glutamate -> ADP + H+ + Phosphate + UDP-N-acetylmuramoyl-L-alanyl-D-gamma-glutamyl-meso-2,6-diaminopimelate  (cytosol)
   Genes: WP_019996895.1

98. Alpha-D-glucose cytidylyltransferase, EC 2.7.7.33
   CTP + D-Glucose 1-phosphate + H+ <-> Diphosphate + CDP-glucose  (cytosol)

99. CDP glucose 4 6 dehydratase, EC 4.2.1.45
   CDP-glucose -> H2O + CDP-4-dehydro-6-deoxy-D-glucose  (cytosol)

100. CDP 4 dehydro 6 deoxyglucose reductase
   H+ + NADH + CDP-4-dehydro-6-deoxy-D-glucose -> H2O + NAD+ + CDP-4-dehydro-3-6-dideoxy-D-glucose  (cytosol)

101. CDP abequose synthase
   H+ + NADH + CDP-4-dehydro-3-6-dideoxy-D-glucose -> NAD+ + CDP-abequose  (cytosol)

102. Glucose-1-phosphate thymidylyltransferase, EC 2.7.7.24
   DTTP + D-Glucose 1-phosphate + H+ -> DTDPglucose + Diphosphate  (cytosol)
   Genes: WP_019996344.1

103. DTDPglucose 4,6-dehydratase, EC 4.2.1.46
   DTDPglucose -> DTDP-4-dehydro-6-deoxy-D-glucose + H2O  (cytosol)
   Genes: WP_019996342.1 or WP_019996346.1 or WP_019997152.1

104. DTDP-4-dehydrorhamnose 3,5-epimerase, EC 5.1.3.13
   DTDP-4-dehydro-6-deoxy-D-glucose -> DTDP-4-dehydro-6-deoxy-L-mannose  (cytosol)
   Genes: WP_019996343.1

105. DTDP-4-dehydrorhamnose reductase, EC 1.1.1.133
   DTDP-4-dehydro-6-deoxy-L-mannose + H+ + NADPH -> DTDP-L-rhamnose + NADP+  (cytosol)
   Genes: WP_019996341.1

106. UTP-glucose-1-phosphate uridylyltransferase (irreversible), EC 2.7.7.9
   D-Glucose 1-phosphate + H+ + UTP -> Diphosphate + UDPglucose  (cytosol)
   Genes: WP_019997776.1

107. UDPglucose 6-dehydrogenase, EC 1.1.1.22
   H2O + 2 NAD+ + UDPglucose -> 3 H+ + 2 NADH + UDP-D-glucuronate  (cytosol)
   Genes: WP_019995954.1 or WP_026358287.1

108. Glutamine-fructose-6-phosphate transaminase, EC 2.6.1.16
   D-Fructose 6-phosphate + L-Glutamine -> D-Glucosamine 6-phosphate + L-Glutamate  (cytosol)
   Genes: WP_019995144.1

109. Phosphoglucosamine mutase, EC 5.4.2.10
   D-Glucosamine 1-phosphate <-> D-Glucosamine 6-phosphate  (cytosol)
   Genes: WP_019996037.1 or WP_019996534.1

110. Glutamate racemase, EC 5.1.1.3
   D-Glutamate <-> L-Glutamate  (cytosol)
   Genes: WP_019998471.1

111. Murein D,D-carboxypeptidase (murein5px4p) (periplasm), EC 3.4.16.4
   H2O + Two disacharide linked murein units, pentapeptide crosslinked tetrapeptide (A2pm->D-ala) (middle of chain) -> D-Alanine + Two disacharide linked murein units, tetrapeptide corsslinked tetrapeptide (A2pm->D-ala) (middle of chain)  (extracellular space)
   Genes: WP_019995171.1

112. Murein D,D-carboxypeptidase (murein5px4px4p) (periplasm), EC 3.4.16.4
   H2O + Three disacharide linked murein units (pentapeptide crosslinked tetrapeptide (A2pm->D-ala) tetrapeptide corsslinked tetrapeptide (A2pm->D-ala)) (middle of chain) -> D-Alanine + Three disacharide linked murein units (tetrapeptide crosslinked tetrapeptide (A2pm->D-ala) & tetrapeptide corsslinked tetrapeptide (A2pm->D-ala)) (middle of chain)  (extracellular space)
   Genes: WP_019995171.1

113. Murein D,D-carboxypeptidase (murein5p5p) (periplasm), EC 3.4.16.4
   H2O + Two linked disacharide pentapeptide murein units (uncrosslinked, middle of chain) -> D-Alanine + Two linked disacharide pentapeptide and tetrapeptide murein units (uncrosslinked, middle of chain)  (extracellular space)
   Genes: WP_019995171.1

114. Murein D,D-carboxypeptidase (murein5p4p) (periplasm), EC 3.4.16.4
   H2O + Two linked disacharide pentapeptide and tetrapeptide murein units (uncrosslinked, middle of chain) -> D-Alanine + Two linked disacharide tetrapeptide murein units (uncrosslinked, middle of chain)  (extracellular space)
   Genes: WP_019995171.1

115. Murein D,D-carboxypeptidase (murein5p3p) (periplasm), EC 3.4.16.4
   H2O + Two linked disacharide pentapeptide and tripeptide murein units (uncrosslinked, middle of chain) -> D-Alanine + Two linked disacharide tetrapeptide and tripeptide murein units (uncrosslinked, middle of chain)  (extracellular space)
   Genes: WP_019995171.1

116. Myo-inositol 1-phosphatase, EC 3.1.3.25
   H2O + 1D-myo-Inositol 1-phosphate -> Myo-Inositol + Phosphate  (cytosol)
   Genes: WP_019996175.1 or WP_019996813.1 or WP_040408812.1

117. O-antigen Acetyl-Transferase
   Acetyl-CoA + Undecaprenyl diphosphate galactose-rhamnose-mannose-abequose -> CoA + Undecaprenyl diphosphate galactose-rhamnose-mannose-abequose-acetyl  (cytosol)

118. Undecaprenyl-diphosphatase
   H2O + Undecaprenyl diphosphate -> H+ + Phosphate + Undecaprenyl phosphate  (cytosol)
   Genes: WP_019995016.1

119. GDP-mannose phyrophosphatase, EC 3.6.1.21
   GDP-D-mannose + H2O -> GMP + 2 H+ + D-Mannose 1-phosphate  (cytosol)
   Genes: WP_040408154.1

120. Mannose-1-phosphate guanylyltransferase (GDP), EC 2.7.7.22
   GDP + H+ + D-Mannose 1-phosphate -> GDP-D-mannose + Phosphate  (cytosol)
   Genes: WP_019996038.1

Genes: WP_019995191.1, WP_026358451.1, WP_019994943.1, WP_019995676.1, WP_019997456.1, WP_019998004.1, WP_019995619.1, WP_019995860.1, WP_026358397.1, WP_026358452.1, WP_019996887.1, WP_019995971.1, WP_019997179.1, WP_019997180.1, WP_019994402.1, WP_019997917.1, WP_019994674.1, WP_019997012.1, WP_026358622.1, WP_026358304.1, WP_019996344.1, WP_019997776.1, WP_040408154.1, WP_019995144.1, WP_019998471.1, WP_019996038.1, WP_019995171.1, WP_019996175.1, WP_019996813.1, WP_040408812.1, WP_019996893.1, WP_019996037.1, WP_019996534.1, WP_019996343.1, WP_019996341.1, WP_019996342.1, WP_019996346.1, WP_019997152.1, WP_019996895.1, WP_019994786.1, WP_019996890.1, WP_019996892.1, WP_026358581.1, WP_081630984.1, WP_019995016.1, WP_019995954.1, WP_026358287.1, WP_019996894.1